One subsystem of AGORA2 Klebsiella pneumoniae UHKPC05, a genome-scale metabolic model of Klebsiella pneumoniae UHKPC05, version 2.01: 29 reactions and 59 genes.
Reactions are grouped by the subsystem they have in other AGORA2 strains.

1. Aminoacetone:Oxygen Oxidoreductase (Deaminating) (Flavin-Containing), EC 1.4.3.21, 1.4.3.4, 1.4.3.6
   ammonioacetone + Water + O2 -> Hydrogen peroxide + methylglyoxal + Ammonium  (cytoplasm)
   Genes: Y968_RS19560
   Rhea 28189; KEGG R02529; MetaNetX MNXR95149

2. aspartate kinase, irreversible
   L-aspartate + ATP -> 4-Phospho-L-aspartate + ADP  (cytoplasm)
   Genes: 1284790.3.254.peg or 1284790.3.5089.peg or 1284790.3.868.peg

3. aspartate-semialdehyde dehydrogenase, EC 1.2.1.11
   L-Aspartate 4-semialdehyde + Nicotinamide adenine dinucleotide phosphate + hydrogenphosphate <-> 4-Phospho-L-aspartate + proton + Nicotinamide adenine dinucleotide phosphate - reduced  (cytoplasm)
   Genes: 1284790.3.1010_2.peg or 1284790.3.2951_2.peg or 1284790.3.3658_2.peg
   MetaNetX MNXR832

4. Choline sulfate sulfohydrolase, EC 3.1.6.6
   Choline sulfate + Water -> Choline + proton + sulfate  (cytoplasm)
   Genes: Y968_RS07045
   MetaNetX MNXR1156

5. choline dehydrogenase, EC 1.1.1.-, 1.1.1.1
   Choline + Nicotinamide adenine dinucleotide -> betaine aldehyde + proton + Nicotinamide adenine dinucleotide - reduced  (cytoplasm)
   Genes: WP_004150827.1 or Y968_RS14945 or WP_002886990.1 or WP_002901714.1 or Y968_RS10795 or WP_004151585.1 or WP_002901258.1 or Y968_RS00960 or Y968_RS20395 or Y968_RS21505 or Y968_RS0127095 or WP_004151427.1 or WP_004151164.1 or Y968_RS01745 or WP_002904422.1 or Y968_RS23180
   Rhea 33054; KEGG R08557; MetaNetX MNXR96697

6. betaine-aldehyde dehydrogenase, EC 1.2.1.8
   betaine aldehyde + Water + Nicotinamide adenine dinucleotide -> glycine betaine + 2 proton + Nicotinamide adenine dinucleotide - reduced  (cytoplasm)
   Genes: Y968_RS14950
   Rhea 15308; KEGG R02565; MetaNetX MNXR96237

7. betaine-aldehyde dehydrogenase, EC 1.2.1.8
   betaine aldehyde + Water + Nicotinamide adenine dinucleotide phosphate -> glycine betaine + 2 proton + Nicotinamide adenine dinucleotide phosphate - reduced  (cytoplasm)
   Genes: Y968_RS14950
   Rhea 30070; KEGG R02566; MetaNetX MNXR96238

8. Creatine amidinohydrolase
   creatine + Water <-> Sarcosine + Urea  (cytoplasm)
   Genes: Y968_RS06475

9. homoserine dehydrogenase (NADH), EC 1.1.1.3
   L-homoserine + Nicotinamide adenine dinucleotide <-> L-Aspartate 4-semialdehyde + proton + Nicotinamide adenine dinucleotide - reduced  (cytoplasm)
   Genes: 1284790.3.254_1.peg or 1284790.3.868_1.peg
   MetaNetX MNXR3044

10. homoserine dehydrogenase (NADPH), EC 1.1.1.3
   L-homoserine + Nicotinamide adenine dinucleotide phosphate <-> L-Aspartate 4-semialdehyde + proton + Nicotinamide adenine dinucleotide phosphate - reduced  (cytoplasm)
   Genes: 1284790.3.254.peg or 1284790.3.868.peg
   MetaNetX MNXR3045

11. homoserine kinase, EC 2.7.1.39
   ATP + L-homoserine -> ADP + proton + O-phosphonato-L-homoserine(2-)  (cytoplasm)
   Genes: 1284790.3.253_6.peg
   Rhea 13988; KEGG R01771; MetaNetX MNXR100737

12. Threonine Synthase, EC 4.2.3.1
   Water + O-phosphonato-L-homoserine(2-) -> hydrogenphosphate + L-threonine  (cytoplasm)
   Genes: 1284790.3.252.peg
   KEGG R01466; MetaNetX MNXR104846

13. Threonine aldolase
   L-threonine -> Acetaldehyde + Glycine  (cytoplasm)
   Genes: 1284790.3.2391.peg

14. glycine-cleavage complex, EC 1.4.4.2
   Glycine + proton + Lipoylprotein -> S-Aminomethyldihydrolipoylprotein + Carbon dioxide  (cytoplasm)
   Genes: Y968_RS04700 or WP_002909092.1
   MetaNetX MNXR55549

15. glycine cleavage complex, EC 2.1.2.10
   S-Aminomethyldihydrolipoylprotein + 5,6,7,8-Tetrahydrofolate -> Dihydrolipolprotein + 5,10-Methylenetetrahydrofolate + Ammonium  (cytoplasm)
   Genes: (Y968_RS04695 and Y968_RS04690) or Y968_RS07085 or WP_004152007.1
   MetaNetX MNXR82977

16. glycine-cleavage complex, EC 1.8.1.4
   Dihydrolipolprotein + Nicotinamide adenine dinucleotide -> proton + Lipoylprotein + Nicotinamide adenine dinucleotide - reduced  (cytoplasm)
   Genes: (Y968_RS04700 and Y968_RS04695) or (unknown gene and Y968_RS04695 and unknown gene) or WP_004151782.1
   MetaNetX MNXR2572

17. glycine C-acetyltransferase irreversible
   Acetyl-CoA + Glycine -> L-2-amino-3-oxobutanoic acid + Coenzyme A  (cytoplasm)
   Genes: 1284790.3.1961_4.peg

18. L-threonine dehydrogenase, EC 1.1.1.103
   Nicotinamide adenine dinucleotide + L-threonine -> L-2-amino-3-oxobutanoic acid + proton + Nicotinamide adenine dinucleotide - reduced  (cytoplasm)
   Genes: 1284790.3.1960.peg
   MetaNetX MNXR69968

19. L-Threonine Deaminase, EC 4.3.1.19
   L-threonine -> 2-Oxobutanoate + Ammonium  (cytoplasm)
   Genes: 1284790.3.1150_2.peg or 1284790.3.609_3.peg
   KEGG R00996; MetaNetX MNXR104714

20. O-carbamoyl-L-serine ammonia-lyase (decarboxylating; pyruvate-forming)
   Water + proton + O-Carbamoyl-L-serine <-> Carbon dioxide + 2 Ammonium + Pyruvate  (cytoplasm)
   Genes: WP_004151445.1 or WP_002915259.1

21. serine-pyruvate aminotransferase, EC 2.6.1.51
   Pyruvate + L-serine <-> L-alanine + 3-hydroxypyruvate  (cytoplasm)
   Genes: Y968_RS21085 and Y968_RS21085
   KEGG R00585; MetaNetX MNXR104504

22. glycerate dehydrogenase, EC 1.1.1.29
   proton + 3-hydroxypyruvate + Nicotinamide adenine dinucleotide - reduced <-> D-glycerate + Nicotinamide adenine dinucleotide  (cytoplasm)
   Genes: WP_002901726.1 or WP_002901726.1
   MetaNetX MNXR2769

23. Glycerate dehydrogenase (NADP), EC 1.1.1.79, 1.1.1.81
   proton + 3-hydroxypyruvate + Nicotinamide adenine dinucleotide phosphate - reduced <-> D-glycerate + Nicotinamide adenine dinucleotide phosphate  (cytoplasm)
   Genes: WP_002901726.1 or WP_002901726.1
   MetaNetX MNXR3016

24. 3-Phospho-D-glycerateNAD+ 2-oxidoreductase, EC 1.1.1.95
   3-Phospho-D-glycerate + Nicotinamide adenine dinucleotide <-> 3-phosphonatooxypyruvate(3-) + proton + Nicotinamide adenine dinucleotide - reduced  (cytoplasm)
   Genes: 1284790.3.2212.peg or 1284790.3.2213.peg or 1284790.3.3907.peg or 1284790.3.4363.peg
   MetaNetX MNXR4184

25. Phosphoserine Transaminase, EC 2.6.1.52
   3-phosphonatooxypyruvate(3-) + L-glutamate -> 2-Oxoglutarate + O-Phospho-L-serine  (cytoplasm)
   Genes: 1284790.3.1561_2.peg
   Rhea 14332; KEGG R04173; MetaNetX MNXR103225

26. Phosphoserine Phosphatase (L-Serine), EC 3.1.3.3
   Water + O-Phospho-L-serine -> hydrogenphosphate + L-serine  (cytoplasm)
   Genes: 1284790.3.2073_6.peg or 1284790.3.2632_4.peg or 1284790.3.270_4.peg
   Rhea 21211; KEGG R00582; MetaNetX MNXR103260

27. L-Serine hydro-lyase (adding homocysteine)
   Hydrogen sulfide + L-serine -> L-cysteine + Water  (cytoplasm)
   Genes: WP_004150913.1 or Y968_RS04080
   MetaNetX MNXR35532

28. glycine hydroxymethyltransferase
   L-serine + 5,6,7,8-Tetrahydrofolate -> Glycine + Water + 5,10-Methylenetetrahydrofolate  (cytoplasm)
   Genes: 1284790.3.2064.peg

29. d_Serine deaminase, EC 4.3.1.18
   D-serine -> Ammonium + Pyruvate  (cytoplasm)
   Genes: Y968_RS00685 or WP_002923300.1
   MetaNetX MNXR84189

Genes: Y968_RS19560, 1284790.3.1010_2.peg, 1284790.3.2951_2.peg, 1284790.3.3658_2.peg, 1284790.3.254.peg, 1284790.3.5089.peg, 1284790.3.868.peg, Y968_RS14950, WP_004150827.1, Y968_RS14945, WP_002886990.1, WP_002901714.1, Y968_RS10795, WP_004151585.1, WP_002901258.1, Y968_RS00960, Y968_RS20395, Y968_RS21505, Y968_RS0127095, WP_004151427.1, WP_004151164.1, Y968_RS01745, WP_002904422.1, Y968_RS23180, Y968_RS07045, Y968_RS06475, WP_004150913.1, Y968_RS04080, Y968_RS04700, WP_002909092.1, Y968_RS04695, Y968_RS04690, Y968_RS07085, WP_004152007.1, WP_004151782.1, 1284790.3.2064.peg, 1284790.3.1961_4.peg, WP_002901726.1, 1284790.3.254_1.peg, 1284790.3.868_1.peg, 1284790.3.253_6.peg, WP_004151445.1, WP_002915259.1, 1284790.3.2212.peg, 1284790.3.2213.peg, 1284790.3.3907.peg, 1284790.3.4363.peg, 1284790.3.1561_2.peg, 1284790.3.2073_6.peg, 1284790.3.2632_4.peg, 1284790.3.270_4.peg, Y968_RS00685, WP_002923300.1, Y968_RS21085, 1284790.3.2391.peg, 1284790.3.1960.peg, 1284790.3.1150_2.peg, 1284790.3.609_3.peg, 1284790.3.252.peg

Subsystem: Glycine, serine, alanine, and threonine metabolism